Cardiolipin Biosynthesis CL(14:0/16:0/20:1(13Z)/20:1(11Z)) (PW009053)

Organism: Saccharomyces cerevisiae S288C
Source: YMDB

Proteins:
Probable 1-acyl-sn-glycerol-3-phosphate acyltransferase (SLC1, YDL052C, P33333); Glycerol-3-phosphate O-acyltransferase 1 (GPT1, YBL011W, P32784); Glycerol-3-phosphate O-acyltransferase 2 (GPT2, YKR067W, P36148); Lysophospholipid acyltransferase (ALE1, YOR175C, Q08548); CDP-diacylglycerol--glycerol-3-phosphate 3-phosphatidyltransferase (PGS1, YCL004W, P25578); Phosphatidate cytidylyltransferase (CDS1, YBR029C, P38221); Cardiolipin synthase (CRD1, YDL142C, Q07560); Lipase 5 (TGL5, YOR081C, Q12043); Lipase 4 (TGL4, YKR089C, P36165); Phosphatidylglycerophosphatase GEP4, mitochondrial (GEP4, YHR100C, P38812); Taz1p (N1NWI7); Cld1p (N1P9W4); Mitochondrial distribution and morphology protein 35 (MDM35, YKL053C-A, O60200); Mitochondrial distribution and morphology protein 10 (MDM10, YAL010C, P18409); Maintenance of mitochondrial morphology protein 1 (MMM1, YLL006W, P41800); Mitochondrial distribution and morphology protein 34 (MDM34, YGL219C, P53083); Phosphatidate cytidylyltransferase, mitochondrial (TAM41, YGR046W, P53230); Protein UPS1, mitochondrial (UPS1, YLR193C, Q05776); Lysophosphatidic acid:oleoyl-CoA acyltransferase 1 (LOA1, YPR139C, Q06508); Mitochondrial distribution and morphology protein 12 (MDM12, YOL009C, Q92328)

Metabolites:
Coenzyme A; Glycerol 3-phosphate; Pyrophosphate; LPA(16:0/0:0); Cytidine triphosphate; Palmityl-CoA; Dihydroxyacetone phosphate; Cytidine monophosphate; NADPH; NADP; hexadec-2-enoyl-CoA; palmitoyl-CoA; hydron; water; phosphate; PA(16:0/16:1(9Z)); CL(14:0/16:0/20:1(13Z)/20:1(11Z)); 1-MLCL(0:0/16:0/16:0/16:0); 2-MLCL(16:0/16:0/16:0/0:0); CDP-DG(14:0/16:0); CDP-DG(20:1(13Z)/20:1(11Z)); PA(14:0/16:0); PGP(14:0/16:0); PG(14:0/16:0); Glycerone phosphate

Reactions of these enzymes among the pathway's metabolites:
1. PA(14:0/16:0) + Hydrogen Ion + Cytidine triphosphate => Pyrophosphate + CDP-DG(14:0/16:0); enzyme: Phosphatidate cytidylyltransferase (CDS1), Phosphatidate cytidylyltransferase, mitochondrial (TAM41)
2. CDP-DG(14:0/16:0) + Glycerol 3-phosphate => PGP(14:0/16:0) + Hydrogen Ion + Cytidine monophosphate; enzyme: CDP-diacylglycerol--glycerol-3-phosphate 3-phosphatidyltransferase (PGS1)
3. PGP(14:0/16:0) + Water => Phosphate + PG(14:0/16:0); enzyme: Phosphatidylglycerophosphatase GEP4, mitochondrial (GEP4)
4. PG(14:0/16:0) + CDP-DG(20:1(13Z)/20:1(11Z)) => Cytidine monophosphate + Hydrogen Ion + CL(14:0/16:0/20:1(13Z)/20:1(11Z)); enzyme: Cardiolipin synthase (CRD1)
5. CL(14:0/16:0/20:1(13Z)/20:1(11Z)) => 1-MLCL(0:0/16:0/16:0/16:0); enzyme: Cld1p (N1P9W4)
6. 2-MLCL(16:0/16:0/16:0/0:0) => CL(14:0/16:0/20:1(13Z)/20:1(11Z)); enzyme: Taz1p (N1NWI7)